1262988.0 (lanl/friendlyNets): Nitrogen metabolism
Organism: Firmicutes bacterium CAG:95
3 reactions and 2 genes.
The model file names no subsystems; reactions are grouped by the subsystem or pathway that their identifiers have in BiGG, VMH, KEGG or MetaCyc, so a group may be only a fragment of its pathway.

reaction | equation | compartment | EC | gene rule | PMID
ammonia:NAD+ oxidoreductase | H2O + NAD + NH3 <=> Hydroxylamine + NADH + 2 H+ | cytosol | 1.7.1.10, 1.7.99.1 | CDF08691.1 | -
Cyanate C-N-lyase | Cyanate + H+ + H2CO3 <=> Carbamate + CO2 | cytosol | 4.2.1.104 | CDF06242.1 | -
carbamate hydro-lyase | 2 H+ + Carbamate => CO2 + NH3 | cytosol | 3.5.1.110, 4.2.1.104 | - | -

Genes: CDF08691.1, CDF06242.1